phenylethylamine degradation I in Flavonifractor plautii
Subsystem of YL31 (AGStecher/OMM12-Resource), a genome-scale metabolic model of Flavonifractor plautii. It holds 18 reactions and 1 gene.

- H2O + O2 + Tryptamine => H2O2 + NH3 + Indoleacetaldehyde in the cytosol. Tryptamine:oxygen oxidoreductase(deaminating)(flavin-containing) (EC 1.4.3.4, 1.4.3.9), encoded by QQR07207_1. KEGG R02173; MetaNetX MNXR104952.
- H2O + O2 + Tyramine => H2O2 + NH3 + 4-Hydroxyphenylacetaldehyde in the cytosol. Tyramine:oxygen oxidoreductase(deaminating)(flavin-containing) (EC 1.4.3.4, 1.4.3.9), encoded by QQR07207_1. KEGG R02382; MetaNetX MNXR104996.
- H2O + O2 + Aminoacetone => H2O2 + NH3 + 2-Oxopropanal in the cytosol. Aminoacetone:oxygen oxidoreductase(deaminating)(flavin-containing) (EC 1.4.3.4, 1.4.3.9), encoded by QQR07207_1. KEGG R02529; MetaNetX MNXR95149.
- H2O + O2 + Arterenol => H2O2 + NH3 + 3,4-Dihydroxymandelaldehyde in the cytosol. 4-[(1R)-2-Amino-1-hydroxyethyl]-1,2-benzenediol:oxygen oxidoreductase(deaminating)(flavin-containing) (EC 1.4.3.4, 1.4.3.9), encoded by QQR07207_1. KEGG R02532; MetaNetX MNXR94988.
- H2O + O2 + Phenethylamine => H2O2 + NH3 + alpha-Tolualdehyde in the cytosol. Phenethylamine:oxygen oxidoreductase (deaminating) (EC 1.4.3.4, 1.4.3.9), encoded by QQR07207_1. KEGG R02613; MetaNetX MNXR102461.
- H2O + O2 + Serotonin => H2O2 + NH3 + 5-Hydroxyindoleacetaldehyde in the cytosol. 5-Hydroxytryptamine:oxygen oxidoreductase(deaminating)(flavin-containing) (EC 1.4.3.4, 1.4.3.9), encoded by QQR07207_1. KEGG R02908; MetaNetX MNXR95082.
- H2O + O2 + L-Adrenaline => H2O2 + Methanamine + 3,4-Dihydroxymandelaldehyde in the cytosol. 4-[(1R)-1-Hydroxy-2-(methylamino)ethyl]-1,2-benzenediol:oxygen oxidoreductase(deaminating)(flavin-containing) (EC 1.4.3.4, 1.4.3.9), encoded by QQR07207_1. KEGG R02919; MetaNetX MNXR107825.
- H2O + O2 + N-Acetylputrescine => H2O2 + NH3 + N4-Acetylaminobutanal in the cytosol. N-Acetylputrescine:oxygen oxidoreductase(deaminating)(flavin-containing) (EC 1.4.3.4, 1.4.3.9), encoded by QQR07207_1. KEGG R04025; MetaNetX MNXR95900.
- H2O + O2 + Dopamine => H2O2 + NH3 + Protocatechuatealdehyde in the cytosol. 4-(2-Aminoethyl)-1,2-benzenediol:oxygen oxidoreductase(deaminating)(flavin-containing) (EC 1.4.3.4, 1.4.3.9), encoded by QQR07207_1. KEGG R04300; MetaNetX MNXR94989.
- H2O + O2 + 3-Methylhistamine => H2O2 + NH3 + Methylimidazoleacetaldehyde in the cytosol. N-Methylhistamine:oxygen oxidoreductase (deaminating) (copper-containing) (EC 1.4.3.4, 1.4.3.9), encoded by QQR07207_1. KEGG R04674; MetaNetX MNXR109037.
- H2O + O2 + 3-Methoxytyramine => H2O2 + NH3 + 3-Methoxy-4-hydroxyphenylacetaldehyde in the cytosol. 3-Methoxytyramine:oxygen oxidoreductase (deaminating) (copper-containing) (EC 1.4.3.4, 1.4.3.9), encoded by QQR07207_1. KEGG R04890; MetaNetX MNXR94931.
- H2O + O2 + L-Normetanephrine => H2O2 + NH3 + 3-Methoxy-4-hydroxyphenylglycolaldehyde in the cytosol. L-Normetanephrine:oxygen oxidoreductase (deaminating) (copper-containing) (EC 1.4.3.4, 1.4.3.9), encoded by QQR07207_1. KEGG R04893; MetaNetX MNXR109198.
- H2O + O2 + L-Metanephrine => H2O2 + Methanamine + 3-Methoxy-4-hydroxyphenylglycolaldehyde in the cytosol. L-Metanephrine:oxygen oxidoreductase (deaminating) (flavin-containing) (EC 1.4.3.4, 1.4.3.9), encoded by QQR07207_1. KEGG R04894; MetaNetX MNXR109199.
- O2 + 3-Hydroxykynurenamine => H2O2 + NH3 + Quinoline-4,8-diol in the cytosol. 3-Hydroxykynurenamine:oxygen oxidoreductase(deaminating)(flavin-containing) (EC 1.4.3.4, 1.4.3.9), encoded by QQR07207_1. KEGG R04907; MetaNetX MNXR94907.
- O2 + 5-Hydroxykynurenamine => H2O2 + NH3 + Quinoline-4,6-diol in the cytosol. 5-Hydroxykynurenamine:oxygen oxidoreductase(deaminating)(flavin-containing) (EC 1.4.3.4, 1.4.3.9), encoded by QQR07207_1.
- H2O + O2 + Didemethylcitalopram => H2O2 + NH3 + Citalopram aldehyde in the cytosol. didemethylcitalopram:oxygen oxidoreductase(deaminating)(flavin-containing) (EC 1.4.3.4, 1.4.3.9), encoded by QQR07207_1. KEGG R08348; MetaNetX MNXR97217.
- H2O + O2 + Citalopram => H2O2 + Citalopram aldehyde + (CH3)2NH in the cytosol. Citalopram:oxygen oxidoreductase(deaminating)(flavin-containing) (EC 1.4.3.4, 1.4.3.9), encoded by QQR07207_1. KEGG R08346; MetaNetX MNXR111897.
- H2O + O2 + Demethylcitalopram => H2O2 + Methanamine + Citalopram aldehyde in the cytosol. Demethylcitalopram:oxygen oxidoreductase(deaminating)(flavin-containing) (EC 1.4.3.4, 1.4.3.9), encoded by QQR07207_1. KEGG R08347; MetaNetX MNXR111898.